EMBL GEMs Cutibacterium granulosum DSM 20700: Cysteine Metabolism
Organism: Cutibacterium granulosum DSM 20700
7 reactions and 5 genes.
The model file names no subsystems; reactions are grouped by the subsystem or pathway that their identifiers have in BiGG, VMH, KEGG or MetaCyc, so a group may be only a fragment of its pathway.

reaction | equation | compartment | EC | gene rule | PMID
Alanyl aminopeptidase (cys-gly) | Cys-Gly + H2O -> L-Cysteine + Glycine | cytosol | 3.4.13.18 | WP_021104620.1 | -
Cysteine synthase  Thiosulfate | O-Acetyl-L-serine + Reduced thioredoxin + Thiosulfate <-> Acetate + L-Cysteine + H+ + Sulfite + Oxidized thioredoxin | cytosol | 2.5.1.47, 2.5.1.49, 4.2.99.8 | WP_021103659.1 | -
Sulfate adenyltransferase | ATP + GTP + H2O + Sulfate -> Adenosine 5'-phosphosulfate + GDP + Phosphate + Diphosphate | cytosol | 2.7.7.4 | WP_021104877.1 | -
Serine O-acetyltransferase | Acetyl-CoA + L-Serine <-> O-Acetyl-L-serine + CoA | cytosol | 2.3.1.30 | WP_081672525.1 | -
Cysteine synthase | O-Acetyl-L-serine + Hydrogen sulfide -> Acetate + L-Cysteine + H+ | cytosol | 2.5.1.65 | WP_021103659.1 | -
Cysteine synthase | O-Acetyl-L-serine + Hydrogen sulfide -> Acetate + L-Cysteine | cytosol | 2.5.1.47, 2.5.1.65 | WP_021103659.1 | -
O-acetyl-L-serine sulfhydrylase | O-Acetyl-L-serine + Thiosulfate -> Acetate + S-Sulfo-L-cysteine | cytosol | 2.5.1.47 | WP_021103423.1 or WP_021103659.1 | -

Genes: WP_021103659.1, WP_021104620.1, WP_021104877.1, WP_081672525.1, WP_021103423.1